Porphyrin and chlorophyll metabolism in Lacticaseibacillus rhamnosus
Subsystem of Lactobacillus rhamnosus strain Lrh21 (Tjmoutinho/Lactobacillus), a genome-scale metabolic model of Lacticaseibacillus rhamnosus. It holds 14 reactions and 3 genes.
The model file names no subsystems; reactions are grouped by the subsystem or pathway that their identifiers have in BiGG, VMH, KEGG or MetaCyc, so a group may be only a fragment of its pathway.

reaction | equation | compartment | EC | gene rule | PMID
rxn06937_c: L-Glutamate:tRNA(Glu) ligase (AMP-forming) | ATP + L-Glutamate + tRNA-Glu -> PPi + AMP + H+ + L-Glutamyl-tRNA-Glu | cytosol | 6.1.1.17, 6.1.1.24 | 47715_._161_._peg_._1653 | -
rxn02303_c: Coproporphyrinogen:oxygen oxidoreductase(decarboxylating) | O2 + 2 H+ + CoproporphyrinogenIII <-> 2 H2O + 2 CO2 + ProtoporphyrinogenIX | cytosol | 1.3.3.3 | 47715_._161_._peg_._2638 | -
rxn00224_c: protoheme ferro-lyase (protoporphyrin-forming) | Protoporphyrin + Fe2+ <-> Heme + 2 H+ | cytosol | 4.99.1.1 | 47715_._161_._peg_._2107 | -
rxn05029_c: ATP:cobinamide Cobeta-adenosyltransferase | ATP + H+ + Cobinamide -> Triphosphate + Adenosyl cobinamide | cytosol | 2.5.1.17 | - | -
rxn03536_c: Adenosyl cobinamide kinase | ATP + Adenosyl cobinamide -> ADP + H+ + Adenosyl cobinamide phosphate | cytosol | 2.7.1.156 | - | -
rxn03537_c: Adenosyl cobinamide phosphate guanyltransferase | GTP + Adenosyl cobinamide phosphate -> PPi + H+ + Adenosylcobinamide-GDP | cytosol | 2.7.7.62 | - | -
rxn03538_c: Adenosylcobalamin 5'-phosphate synthase | alpha-Ribazole + Adenosylcobinamide-GDP -> H+ + GMP + Calomide | cytosol | 2.7.8.26 | - | -
rxn02304_c: Protoporphyrinogen-IX:oxygen oxidoreductase | 6 H2O + 2 Protoporphyrin -> 3 O2 + 2 ProtoporphyrinogenIX | cytosol | 1.3.3.4 | - | -
rxn02288_c: Uroporphyrinogen-III carboxy-lyase | 4 CO2 + CoproporphyrinogenIII -> 4 H+ + UroporphyrinogenIII | cytosol | 4.1.1.37 | - | -
rxn02287_c: S-Adenosyl-L-methionine:uroporphyrin-III C-methyltransferase | 2 S-Adenosyl-L-methionine + UroporphyrinogenIII -> 2 S-Adenosyl-homocysteine + H+ + Precorrin 2 | cytosol | 2.1.1.107 | - | -
rxn02774_c: S-Adenosyl-L-methionine:uroporphyrin-III C-methyltransferase | NAD + Precorrin 2 -> NADH + 2 H+ + Sirohydrochlorin | cytosol | 1.3.1.76 | - | -
rxn02056_c: S-Adenosyl-L-methionine:uroporphyrin-III C-methyltransferase | Sirohydrochlorin + Fe2+ -> 2 H+ + Siroheme | cytosol | 4.99.1.4 | - | -
rxn02897_c: Nicotinate-nucleotide:dimethylbenzimidazole phospho-D-ribosyltransferase | Nicotinate ribonucleotide + Dimethylbenzimidazole -> H+ + Niacin + alpha-Ribazole 5'-phosphate | cytosol | 2.4.2.21 | - | -
rxn03150_c: alpha-ribazole 5-phosphate phosphatase | H2O + alpha-Ribazole 5'-phosphate -> Phosphate + alpha-Ribazole | cytosol | 3.1.3.73 | - | -

Genes: 47715_._161_._peg_._1653, 47715_._161_._peg_._2638, 47715_._161_._peg_._2107